One subsystem of Path2Models BMID000000142173, a genome-scale metabolic model of Riemerella anatipestifer RA-CH-2: 3 reactions and 2 genes.
The model assigns no subsystems; reactions are grouped by the KEGG pathway of their KEGG reaction, so a group may be only a fragment of its pathway. Arrows are two-way because the pipeline did not curate directions.

reaction | equation | compartment | EC | gene rule | PMID
Glutathione: 15-HPETE oxidoreductase | 15(S)-HPETE(1-) + 2 glutathione <=> glutathione disulfide(2-) + H2O + 15(S)-HETE(1-) | intracellular | 1.11.1.9 | G148_0941 | -
Glutathione: 5-HPETE oxidoreductase | 2 glutathione + 5(S)-HPTE <=> glutathione disulfide(2-) + H2O + 5-hydroxy-6E,8Z,11Z,14Z-icosatetraenoate | intracellular | 1.11.1.9 | G148_0941 | -
(5-Glutamyl)-peptide:amino-acid 5-glutamyltransferase | H(+) + an L-amino acid + leukotriene C4 <=> 5-L-glutamyl amino acid + leukotriene D4 | intracellular | 2.3.2.2 | G148_1398 | -

Genes: G148_0941, G148_1398

Subsystem: Arachidonic acid metabolism